Geraniol degradation in Desulfobacterium autotrophicum (strain ATCC 43914 / DSM 3382 / HRM2)
Subsystem of Path2Models BMID000000140781, a genome-scale metabolic model of Desulfobacterium autotrophicum (strain ATCC 43914 / DSM 3382 / HRM2). It holds 5 reactions and 4 genes.
The model assigns no subsystems; reactions are grouped by the KEGG pathway of their KEGG reaction, so a group may be only a fragment of its pathway. Arrows are two-way because the pipeline did not curate directions.

1. 3-methylcrotonyl-CoA:acetyl-CoA C-acyltransferase, EC 2.3.1.16
   CoA + 5-methyl-3-oxo-4-hexenoyl-CoA <=> acetyl-CoA(4-) + 3-methylbut-2-enoyl-CoA  (intracellular)
   Genes: HRM2_48420
   KEGG R08095

2. 7-methyl-3-oxo-6-octenoyl-CoA:acetyl-CoA C-acyltransferase, EC 2.3.1.-, 2.3.1.16
   CoA + 7-methyl-3-oxooct-6-enoyl-CoA OK <=> acetyl-CoA(4-) + 5-methylhex-4-enoyl-CoA  (intracellular)
   Genes: HRM2_48420
   KEGG R08091

3. R08092, EC 1.3.99.-
   FADH2 + (2E)-5-methylhexa-2,4-dienoyl-CoA <=> 5-methylhex-4-enoyl-CoA + FAD  (intracellular)
   Genes: HRM2_08860
   KEGG R08092

4. 3-hydroxy-5-methylhex-4-enoyl-CoA hydro-lyase, EC 4.2.1.-, 4.2.1.17
   H2O + (2E)-5-methylhexa-2,4-dienoyl-CoA <=> 3-hydroxy-5-methylhex-4-enoyl-CoA  (intracellular)
   Genes: HRM2_42150
   KEGG R08093

5. 3-hydroxy-3-(4-methylpent-3-en-1-yl)glutaryl-CoA acetate-lyase (7-methyl-3-oxooct-6-enoyl-CoA-forming), EC 4.1.3.26, 4.1.3.4
   4 H(+) + acetate + 7-methyl-3-oxooct-6-enoyl-CoA OK <=> 4 H(+) + 3-hydroxy-3-(4-methylpent-3-en-1-yl)glutaryl-CoA(5-)  (intracellular)
   Genes: HRM2_21340
   KEGG R08090